Lactobacillus salivarius strain CCuG45735 (Tjmoutinho/Lactobacillus): Propanoate metabolism
Organism: Ligilactobacillus salivarius
8 reactions and 10 genes.
The model file names no subsystems; reactions are grouped by the subsystem or pathway that their identifiers have in BiGG, VMH, KEGG or MetaCyc, so a group may be only a fragment of its pathway.

1. (S)-2-Methyl-3-oxopropanoyl-CoA:pyruvate carboxyltransferase (rxn00678_c), EC 2.1.3.1
   Pyruvate + D-methylmalonyl-CoA ⇌ Oxaloacetate + Propionyl-CoA  (cytosol)
   Genes: 1624__SBML_DOT?SBML_DOT__peg_._23

2. Malonyl-CoA:pyruvate carboxytransferase (rxn00258_c), EC 2.1.3.1
   Pyruvate + Malonyl-CoA ⇌ Acetyl-CoA + Oxaloacetate  (cytosol)
   Genes: 1624__SBML_DOT?SBML_DOT__peg_._23

3. propanoyl-CoA:formate C-propanoyltransferase (rxn04794_c), EC 2.3.1.-, 2.3.1.54
   CoA + 2-Oxobutyrate ⇌ Formate + Propionyl-CoA  (cytosol)
   Genes: 1624__SBML_DOT?SBML_DOT__peg_._1829

4. propanoyl-CoA:phosphate propanoyltransferase (rxn00670_c), EC 2.3.1.-, 2.3.1.222, 2.3.1.8
   Phosphate + Propionyl-CoA ⇌ CoA + Propionyl phosphate  (cytosol)
   Genes: 1624__SBML_DOT?SBML_DOT__peg_._987

5. ATP:propanoate phosphotransferase (rxn00985_c), EC 2.7.2.1, 2.7.2.15
   ATP + Propionate ⇌ ADP + Propionyl phosphate  (cytosol)
   Genes: 1624__SBML_DOT?SBML_DOT__peg_._1143 or 1624__SBML_DOT?SBML_DOT__peg_._906

6. 3-oxopropanoate:NADP+ oxidoreductase (CoA-malonylating) (rxn00532_c), EC 1.2.1.-, 1.2.1.18, 1.2.1.75
   NADP + CoA + 3-Oxopropanoate ⇌ NADPH + H+ + Malonyl-CoA  (cytosol)
   Genes: 1624__SBML_DOT?SBML_DOT__peg_._148

7. (S)-Methylmalonyl-CoA hydrolase (rxn01995_c), EC 3.1.2.17
   H2O + D-methylmalonyl-CoA ⇌ CoA + H+ + Methylmalonate  (cytosol)
   Genes: 1624__SBML_DOT?SBML_DOT__peg_._1583

8. 2-Hydroxybutyrate:NAD+ oxidoreductase (rxn00741_c), EC 1.1.1.27
   NAD + 2-Hydroxybutyrate ⇌ NADH + H+ + 2-Oxobutyrate  (cytosol)
   Genes: 1624__SBML_DOT?SBML_DOT__peg_._1187 or 1624__SBML_DOT?SBML_DOT__peg_._1457 or 1624__SBML_DOT?SBML_DOT__peg_._496